One subsystem of AGORA 1.03 Clostridium difficile CD196, a genome-scale metabolic model of Clostridium difficile CD196: 9 reactions and 7 genes.

1. acetyl-CoA C-acyltransferase (butanoyl-CoA) (r), EC 2.3.1.16, 2.3.1.9
   Acetyl-CoA + Butanoyl-CoA ⇌ 3-Oxohexanoyl-CoA + CoA  (cytosol)
   Genes: 645462.11.peg.2923 or (645462.11.peg.985 or 645462.11.peg.2923 or 645462.11.peg.2672)

2. acetyl-CoA C-acyltransferase (hexanoyl-CoA) (r), EC 2.3.1.9
   Acetyl-CoA + Hexanoyl-CoA (n-C6:0CoA) ⇌ 3-Oxooctanoyl-CoA + CoA  (cytosol)
   Genes: 645462.11.peg.2923

3. acetyl-CoA C-acyltransferase (octanoyl-CoA) (r), EC 2.3.1.16, 2.3.1.9
   Acetyl-CoA + Octanoyl-CoA (n-C8:0CoA) ⇌ 3-Oxodecanoyl-CoA + CoA  (cytosol)
   Genes: 645462.11.peg.2923

4. acetyl-CoA C-acyltransferase (decanoyl-CoA) (r), EC 2.3.1.9
   Acetyl-CoA + Decanoyl-CoA (n-C10:0CoA) ⇌ 3-Oxododecanoyl-CoA + CoA  (cytosol)
   Genes: 645462.11.peg.2923

5. acetyl-CoA C-acyltransferase (dodecanoyl-CoA) (r), EC 2.3.1.16, 2.3.1.9
   Acetyl-CoA + Dodecanoyl-CoA (n-C12:0CoA) ⇌ 3-Oxotetradecanoyl-CoA + CoA  (cytosol)
   Genes: 645462.11.peg.2923

6. acetyl-CoA C-acyltransferase (tetradecanoyl-CoA) (r), EC 2.3.1.155, 2.3.1.16, 2.3.1.9
   Acetyl-CoA + Tetradecanoyl-CoA (n-C14:0CoA) ⇌ 3-oxopalmitoyl-CoA(4-) + CoA  (cytosol)
   Genes: 645462.11.peg.2923

7. Acetyl Coenzyme A Carboxylase, EC 6.4.1.2
   Acetyl-CoA + ATP + Bicarbonate → ADP + H+ + Malonyl-CoA + phosphate  (cytosol)

8. Malonyl Coenzyme A-Acp Transacylase, EC 2.3.1.-, 2.3.1.0, 2.3.1.39
   acyl carrier protein + Malonyl-CoA ⇌ CoA + Malonyl-[acyl-carrier protein]  (cytosol)
   Genes: 645462.11.peg.1091 or 645462.11.peg.1092

9. Acetyl Coenzyme A Acp Transacylase, EC 2.3.1.-, 2.3.1.179, 2.3.1.180
   acyl carrier protein + Acetyl-CoA ⇌ Acetyl-ACP + CoA  (cytosol)
   Genes: 645462.11.peg.1089 and 645462.11.peg.1095

Genes: 645462.11.peg.2923, 645462.11.peg.985, 645462.11.peg.2672, 645462.11.peg.1089, 645462.11.peg.1095, 645462.11.peg.1091, 645462.11.peg.1092

Subsystem: Fatty acid oxidation